One subsystem of 374931.10 (emmamglass/PATHGENN), a genome-scale metabolic model of Haemophilus influenzae PittGG: 4 reactions and 11 genes.
The model file names no subsystems; reactions are grouped by the subsystem or pathway that their identifiers have in BiGG, VMH, KEGG or MetaCyc, so a group may be only a fragment of its pathway.
The model names genes by KEGG entries, such as hiq:CGSHiGG_06295. These are probably homologs, not this organism's own genes.

1. ATP:carbamate phosphotransferase, EC 2.7.2.2
   Carbamate + ATP ⇌ ADP + Carbamoylphosphate  (cytosol)
   Genes: haxi:HAALTHF_04080n or hiq:CGSHiGG_06295

2. ammonia:ferricytochrome-c oxidoreductase, EC 1.7.2.2
   6 Cytochrome c3+ + 2 H2O + NH3 ⇌ 6 Cytochrome c2+ + 7 H+ + Nitrite  (cytosol)
   Genes: hiq:CGSHiGG_08980 or stm:STM4281 or senb:BN855_43540 or hiq:CGSHiGG_08245 or pfq:QQ39_17445 or dma:DMR_06510 or prag:EKN56_20175 or dgi:Desgi_2981

3. ammonium-hydroxide:NADP+ oxidoreductase, EC 1.7.1.4
   Nitrite + 3 NADH + 4 H+ → NH4OH + H2O + 3 NAD  (cytosol)
   Genes: psty:BFS30_21905

4. Nitrite Reductase (Nad(P)H), EC 1.7.1.4
   2 H2O + 3 NADP + NH3 → 3 NADPH + 4 H+ + Nitrite  (cytosol)

Subsystem: Nitrogen metabolism